AGORA 1.03 Clostridium bartlettii DSM 16795: Nucleotide salvage pathway
Organism: Clostridium bartlettii DSM 16795
4 reactions and 5 genes.

- Adenine + 5-Phospho-alpha-D-ribose 1-diphosphate => AMP + Diphosphate in the cytosol. Adenine Phosphoribosyltransferase (EC 2.4.2.7, 2.4.2.8), encoded by 445973.7.peg.1063.
- Guanine + 5-Phospho-alpha-D-ribose 1-diphosphate => GMP + Diphosphate in the cytosol. Guanine Phosphoribosyltransferase (EC 2.4.2.22, 2.4.2.7, 2.4.2.8), encoded by 445973.7.peg.2707 or 445973.7.peg.312.
- Hypoxanthine + 5-Phospho-alpha-D-ribose 1-diphosphate => IMP + Diphosphate in the cytosol. Hypoxanthine Phosphoribosyltransferase (Hypoxanthine) (EC 2.4.2.8), encoded by 445973.7.peg.2707 or 445973.7.peg.312.
- 5-Phospho-alpha-D-ribose 1-diphosphate + uracil => Diphosphate + UMP in the cytosol. uracil phosphoribosyltransferase (EC 2.4.2.9), encoded by 445973.7.peg.1360 or (445973.7.peg.1360 and 445973.7.peg.2407).

Genes: 445973.7.peg.1063, 445973.7.peg.2707, 445973.7.peg.312, 445973.7.peg.1360, 445973.7.peg.2407